One subsystem of AGORA2 Klebsiella pneumoniae subsp pneumoniae KPNIH9, a genome-scale metabolic model of Klebsiella pneumoniae subsp pneumoniae KPNIH9, version 2.01: 8 reactions and 18 genes.
Reactions are grouped by the subsystem they have in other AGORA2 strains.

1. L-ascorbate 6-phosphate lactonase, EC 3.1.1.-
   L-ascorbate-6-phosphate + H2O => 3-keto-L-gulonate-6-phosphate + H+  (cytoplasm)
   Genes: KPNIH9_RS10330
   MetaNetX MNXR68413

2. 2,5-diketo-D-gluconate reductase (NADPH)
   2,5-diketo-D-gluconate + H+ + NADPH <=> 5-Dehydro-D-gluconate + NADP+  (cytoplasm)
   Genes: WP_002908287.1 or WP_002908285.1

3. galactarate dehydratase, EC 4.2.1.42
   D-Galactarate => 5-Dehydro-4-deoxy-D-glucarate + H2O  (cytoplasm)
   Genes: KPNIH9_RS23570 or KPNIH9_RS01030 or WP_002883303.1 or WP_004152487.1 or KPNIH9_RS00895 or KPNIH9_RS00870 or KPNIH9_RS04650
   MetaNetX MNXR2498

4. 5-dehydro-4-deoxyglucarate aldolase, EC 4.1.2.20
   5-Dehydro-4-deoxy-D-glucarate => 2-Hydroxy-3-oxopropanoate + Pyruvate  (cytoplasm)
   Genes: KPNIH9_RS23585
   MetaNetX MNXR2674

5. 2-dehydro-3-deoxyglucarate aldolase (EC 4.1.2.20)
   2-Hydroxy-3-oxopropanoate + Pyruvate <=> 2-Dehydro-3-deoxy-D-glucarate  (cytoplasm)
   Genes: KPNIH9_RS23585
   MetaNetX MNXR6097

6. glucarate dehydratase, EC 4.2.1.40
   D-glucarate(2-) => 5-Dehydro-4-deoxy-D-glucarate + H2O  (cytoplasm)
   Genes: KPNIH9_RS19930 or WP_002915223.1 or WP_002915224.1 or WP_002892496.1 or WP_002886970.1
   MetaNetX MNXR2675

7. D-glucarate hydro-lyase, EC 4.2.1.40
   D-glucarate(2-) => 2-Dehydro-3-deoxy-D-glucarate + H2O  (cytoplasm)
   Genes: WP_002915223.1 or WP_002915224.1 or KPNIH9_RS19930 or WP_002886970.1 or WP_002892496.1
   MetaNetX MNXR17798

8. L-Gulono-1,4-lactone lactonohydrolase
   L-gulono-1,4-lactone + H2O <=> L-gulonate + H+  (cytoplasm)
   Genes: WP_002910438.1 or WP_002889433.1

Subsystem: Ascorbate and aldarate metabolism